AGORA2 Streptococcus agalactiae BSU133: Beta-alanine metabolism
Organism: Streptococcus agalactiae BSU133
7 reactions and 11 genes.

1. Aminobutyraldehyde Dehydrogenase, EC 1.2.1.-, 1.2.1.19, 1.2.1.3
   4-Aminobutanal + H2O + NAD+ → 4-Aminobutanoate + 2 H+ + NADH  (cytosol)
   Genes: WP_000323650.1 or (WP_000542450.1 or SAG0103_RS116820)

2. 4-Aminobutyraldehyde:nad[c]+ oxidoreductase, EC 1.2.1.3
   4-Aminobutanal + H2O + NADP+ ⇌ 4-Aminobutanoate + 2 H+ + NADPH  (cytosol)
   Genes: WP_000323650.1

3. beta-Alanyl-CoA cmmonia-lyase
   beta-Alanyl-CoA ⇌ H+ + Ammonium + acryloyl-CoA(4-)  (cytosol)
   Genes: SAG0103_RS112190 or WP_000164574.1

4. beta-Alanyl-N(pai)-methyl-L-histidine hydrolase
   Anserine + H2O ⇌ 3-Methylhistidine + beta-alanine  (cytosol)
   Genes: SAG0103_RS113510

5. N-(D-1-carboxyethyl)-beta-alanine:NAD+ oxidoreductase(beta-alanine-forming)
   beta-Alanopine + H2O + NAD+ ⇌ beta-alanine + H+ + NADH + Pyruvate  (cytosol)
   Genes: SAG0103_RS115120 or QOR44_RS06445 or WP_000358401.1

6. N-Acetyl-beta-alanine amidohydrolase
   H2O + N-Acetyl-beta-alanine ⇌ Acetate + beta-alanine  (cytosol)
   Genes: nagA or SAG0103_RS115320

7. Beta-Aminopropion Aldehyde:NAD+ Oxidoreductase
   beta-Aminopropion aldehyde + H2O + NAD+ → beta-alanine + 2 H+ + NADH  (cytosol)
   Genes: WP_000323650.1

Genes: WP_000323650.1, WP_000542450.1, SAG0103_RS116820, SAG0103_RS112190, WP_000164574.1, SAG0103_RS113510, SAG0103_RS115120, QOR44_RS06445, WP_000358401.1, nagA, SAG0103_RS115320